Escherichia coli SE11 (cgj-tang/MAMBO_MCMC_run): genome-scale metabolic model of Escherichia coli SE11
File Escherichia_17.xml in the GitHub repository cgj-tang/MAMBO_MCMC_run.

The model has 1805 reactions, 1345 metabolites and 1218 genes. Metabolites by compartment: cytosol 1147, extracellular 198.
The model file names no subsystems; reactions are grouped by the subsystem or pathway that their identifiers have in BiGG, VMH, KEGG or MetaCyc, so a group may be only a fragment of its pathway.

Subsystems (reactions, genes):
- Glycerophospholipid metabolism: 223, 26
- Exchange and demand reactions: 193, 0
- Transport, extracellular: 133, 112
- Alternate Carbon Metabolism: 112, 132
- Cofactor and Prosthetic Group Biosynthesis: 109, 103
- Transport: 98, 164
- Fatty acid synthesis: 86, 16
- Nucleotide Salvage Pathway: 76, 48
- Cell Envelope Biosynthesis: 55, 37
- Arginine and proline metabolism: 36, 38
- Oxidative Phosphorylation: 32, 84
- Lipopolysaccharide Biosynthesis / Recycling: 27, 22
- Exchange/demand reaction: 27, 103
- Glycolysis / Gluconeogenesis: 25, 36
- Membrane Lipid Metabolism: 25, 11
- Purine and Pyrimidine Biosynthesis: 23, 26
- Valine, leucine, and isoleucine metabolism: 20, 17
- Citric Acid Cycle: 19, 26
- Pentose phosphate pathway: 19, 23
- Tyrosine, Tryptophan, and Phenylalanine Metabolism: 18, 21
- Nucleotide interconversion: 15, 6
- Pyruvate metabolism: 15, 26
- Peptide metabolism: 15, 8
- Folate Metabolism: 14, 12
- Reactions with no subsystem: 14, 13
- Threonine and Lysine Metabolism: 13, 16
- Cell wall biosynthesis: 13, 6
- Histidine metabolism: 12, 8
- Pyrimidine synthesis: 12, 2
- Biotin metabolism: 11, 5
- Alanine and Aspartate Metabolism: 11, 19
- Methionine and cysteine metabolism: 10, 12
- Sulfur metabolism: 10, 7
- Tyrosine metabolism: 9, 7
- Nitrogen metabolism: 9, 11
- Respiration: 9, 30
- Glyoxylate and dicarboxylate metabolism: 9, 9
- Ubiquinone and other terpenoid-quinone biosynthesis: 8, 8
- Butanoate metabolism: 7, 6
- Glutamate metabolism: 7, 14
- Cysteine Metabolism: 7, 17
- NAD Metabolism: 7, 7
- Starch and sucrose metabolism: 7, 8
- Methionine Metabolism: 7, 5
- Lysine metabolism: 6, 0
- Terpenoid backbone biosynthesis: 6, 4
- Valine, leucine and isoleucine degradation: 6, 4
- Glycine and Serine Metabolism: 6, 8
- Phenylalanine metabolism: 6, 5
- Glutathione metabolism: 5, 3
- Pyrimidine catabolism: 5, 4
- Inorganic Ion Transport and Metabolism: 5, 1
- Anaplerotic Reactions: 5, 6
- Pentose and glucuronate interconversions: 4, 5
- Purine catabolism: 4, 8
- Methylglyoxal Metabolism: 4, 4
- Glycine, serine, alanine, and threonine metabolism: 4, 7
- Lipopolysaccharide biosynthesis: 4, 3
- Fatty acid activation: 4, 3
- Fructose and mannose metabolism: 4, 5
- Galactose metabolism: 4, 5
- Peptidoglycan Metabolism: 4, 3
- Vitamin B6 metabolism: 4, 3
- TETRAHYDROBIOPTERIN METABOLISM: 4, 2
- Ascorbate and aldarate metabolism: 3, 4
- Amino Acid Metabolism: 3, 8
- Fatty Acid Degradation: 3, 4
- Nucleotide Metabolism: 3, 4
- Purine metabolism: 3, 5
- Putative Transporters: 3, 4
- COA SYNTHESIS: 3, 4
- Energy Production and Conversion: 2, 10
- Propanoate metabolism: 2, 4
- Lipids: 2, 2
- Selenoamino acid metabolism: 2, 2
- Redox Metabolism: 2, 9
- Phenylalanine, tyrosine and tryptophan biosynthesis: 2, 3
- ATP-driven transport: 2, 5
- Glycine, serine and threonine metabolism: 2, 2
- Alternate Carbon and Nitrogen source, Amines and Polyamines Metabolism: 2, 2
- Porphyrin and chlorophyll metabolism: 2, 2
- Pyrimidine metabolism: 2, 2
- Folate biosynthesis: 2, 2
- Riboflavin metabolism: 2, 2
- Heme synthesis: 2, 2
- Purine synthesis: 2, 3
- Amino acids and related molecules: 2, 3
- Inositol phosphate metabolism: 2, 1
- Gluconeogenesis: 2, 1
- ROS Detoxification: 2, 5
- Tryptophan metabolism: 2, 2
- Aminosugar metabolism: 2, 2
- Benzoate degradation: 1, 0
- Aminobenzoate degradation: 1, 1
- beta-Alanine metabolism: 1, 1
- UREA CYCLE: 1, 1
- Alternate Carbon: 1, 1
- Vitamins & Cofactor Biosynthesis: 1, 1
- Pyruvate Met: 1, 1
- Vitamin B12 metabolism: 1, 1
- Fatty acid oxidation: 1, 0
- Transport, Inner Membrane: 1, 3
- Other Amino Acid Metabolism: 1, 1
- Secondary transporters: 1, 1
- 4 hydroxyphenylacetate catabolism: 1, 1
- Tetrahydrobiopterin: 1, 1
- Methane metabolism: 1, 10
- Cholesterol metabolism: 1, 2
- N-Glycan biosynthesis: 1, 1
- One carbon pool by folate: 1, 2
- Glycogen and sucrose metabolism: 1, 1
- Peptidoglycan biosynthesis: 1, 1
- Glyoxylate Metabolism: 1, 1
- Alternate Carbon and Nitrogen source, Dipeptide Metabolism: 1, 8
- Teichoic acid biosynthesis: 1, 2
- Energy Metabolism: 1, 4
- Oxidoreduction of electron transfer metabolites: 1, 13
- Nucleotides and nucleic acids: 1, 1
- Nicotinate and nicotinamide metabolism: 1, 1
- Vitamin B2 metabolism: 1, 2
- Nitrate Reduction Pathway: 1, 1
- ORN transport: 1, 1
- Fatty Acid Metabolism: 1, 1
- CoA Biosynthesis: 1, 1
- LIPOATE METABOLISM: 1, 2
- Nucleotides: 1, 2
- PEP-dependent transporter: 1, 6
- Plant polysaccharide degradation: 1, 1
- Transport of unknown mechanism: 1, 0
- Cell wall: 1, 1
- Cofactor and Prosthetic Group Metabolism: 1, 1
- Aminosugars metabolism: 1, 1
- Ubiquinone Biosynthesis: 1, 1

Biomass reaction biomass0: 0.0030965 10-Formyltetrahydrofolate + 0.0030965 2-Demethylmenaquinone 8 + 0.0030965 5-Methyltetrahydrofolate + 0.0030965 acyl carrier protein + 0.025011 Peptidoglycan polymer (n subunits) + 0.0030965 Adenosylcobalamin + 0.42793 L-alanine + 0.0030965 S-Adenosyl-L-methionine + 0.2467 L-argininium(1+) + 0.20083 L-asparagine + 0.20083 L-aspartate(1-) + 40.1102 ATP + 0.0030965 calcium(2+) + 0.0030965 Chloride + 0.010648 cardiolipin (tetraoctadecanoyl, n-C18:0) + 0.010648 cardiolipin (14-methyl-hexadecanoyl, anteiso-C17) + 0.010648 cardiolipin (15-methyl-hexadecanoyl, iso-C17) + 0.0030965 Coenzyme A + 0.0030965 Co2+ + 0.025011 core oligosaccharide lipid A + 0.084104 CTP + 0.0030965 Cu2+ + 0.076146 L-cysteine + 0.016021 dATP + 0.016021 dCTP + 0.016021 dGTP + DNA replication + 0.016021 dTTP + 0.0030965 Flavin adenine dinucleotide oxidized + 0.0030965 Fe2+ + 0.0030965 Fe3+ + 0.21909 L-glutamine + 0.21909 L-glutamate(1-) + 0.50987 Glycine + 0.0030965 Reduced glutathione + 0.13541 GTP + 35.5403 Water + 0.079264 L-histidine + 0.2418 L-isoleucine + 0.0030965 potassium + 0.37539 L-leucine + 0.28544 L-lysinium(1+) + 0.1278 L-methionine + 0.0030965 magnesium + 0.0030965 Mn2+ + 0.0030965 Menaquinone 8 + 0.0030965 Nicotinamide adenine dinucleotide + 0.0030965 Nicotinamide adenine dinucleotide phosphate + 0.010648 phosphatidylethanolamine (dioctadecanoyl, n-C18:0) + 0.010648 Phosphatidylethanolamine (14-methyl-hexadecanoyl, anteiso-C17) + 0.010648 Phosphatidylethanolamine (15-methyl-hexadecanoyl, iso-C17) + 0.010648 Phosphatidylglycerol (dioctadecanoyl, n-C18:0) + 0.010648 Phosphatidylglycerol (14-methyl-hexadecanoyl, anteiso-C17) + 0.010648 Phosphatidylglycerol (15-methyl-hexadecanoyl, iso-C17) + 0.15452 L-phenylalanine + 0.0030965 Protoheme + 0.18435 L-proline + Protein biosynthesis + 0.0030965 Putrescine + 0.0030965 Pyridoxal 5'-phosphate + 0.0030965 Ubiquinone-8 + 0.0030965 Riboflavin + RNA transcription + 0.17946 L-serine + 0.0030965 Siroheme + 0.0030965 sulfate + 0.0030965 Spermidine + 0.0030965 5,6,7,8-Tetrahydrofolate + 0.0030965 Thiamine diphosphate + 0.21107 L-threonine + 0.047202 L-tryptophan + 0.12068 L-tyrosine + 0.025011 Undecaprenyl diphosphate + 0.090832 UTP + 0.35223 L-valine + 0.0030965 Zinc => 0.025011 Peptidoglycan polymer (n-1 subunits) + 40 ADP + 0.0030965 apoprotein + Produced biomass + 0.0030965 Cobinamide + 0.0030965 5,6-Dimethylbenzimidazole + 40 proton + 39.9969 hydrogenphosphate + 0.4846 Diphosphate